One subsystem of SRR9206195.asm1 (Gibbons-Lab/2021_microbiome_course_data), a genome-scale metabolic model of an organism or community that the file does not name: 5 reactions and 6 genes.
The model file names no subsystems; reactions are grouped by the subsystem or pathway that their identifiers have in BiGG, VMH, KEGG or MetaCyc, so a group may be only a fragment of its pathway.

reaction | equation | compartment | EC | gene rule | PMID
Acetyl CoA C acyltransferase  decanoyl CoA | Acetyl-CoA + Decanoyl CoA <=> 3-Oxododecanoyl-CoA + CoA | cytosol | 2.3.1.16 | - | -
Acyl CoA dehydrogenase  2 methylbutnoyl CoA | 2 2-Methylbutanoyl-CoA + O2 => 2 Trans-2-Methylbut-2-enoyl-CoA + 2 H2O | cytosol | 1.3.99.2 | k141_44_154 | -
Acyl CoA dehydrogenase  decanoyl CoA | Decanoyl CoA + NAD+ <=> Trans-Dec-2-enoyl-CoA + H+ + NADH | cytosol | 1.3.99.3 | k141_44_154 | -
Acyl-CoA dehydrogenase (hexadecanoyl-CoA) | NAD+ + Palmitoyl-CoA (n-C16:0CoA) <=> H+ + Trans-Hexadec-2-enoyl-CoA + NADH | cytosol | - | k141_44_154 | -
B-ketoacyl synthetase (n-C14:0) | Acetyl-CoA + 17 H+ + 6 Malonyl CoA + 12 NADPH => 6 CO2 + 7 CoA + 5 H2O + 12 NADP+ + Tetradecanoate (n-C14:0) | cytosol | 2.3.1.41 | (k141_14_8 and k141_53_57 and k141_65_2 and k141_66_481) or (k141_14_8 and k141_50_65 and k141_53_57 and k141_65_2 and k141_66_481) | -

Genes: k141_44_154, k141_14_8, k141_53_57, k141_65_2, k141_66_481, k141_50_65

Subsystem: Lipids